Terpenoid backbone biosynthesis in Clostridium sp. CAG:221 (metagenomic species pangenome msp_0697)
Subsystem of Gut microbiome atlas model msp_0697, a genome-scale metabolic model of Clostridium sp. CAG:221 (metagenomic species pangenome msp_0697). It holds 16 reactions.
The model file names no subsystems; reactions are grouped by the subsystem or pathway that their identifiers have in BiGG, VMH, KEGG or MetaCyc, so a group may be only a fragment of its pathway.

1. (R)-Mevalonate:NAD+ oxidoreductase (CoA-acetylating) (rxn01500), EC 1.1.1.88
   2 NAD + CoA + Mevalonic acid <=> 2 NADH + 2 H+ + HMG-CoA  (cytosol)

2. ATP:(R)-5-phosphomevalonate phosphotransferase (rxn02322), EC 2.7.4.2
   ATP + 5-phosphomevalonate <=> ADP + 5-diphosphomevalonate  (cytosol)

3. ATP:(R)-5-diphosphomevalonate carboxy-lyase (dehydrating) (rxn00829), EC 4.1.1.33
   ATP + 5-diphosphomevalonate => ADP + Phosphate + CO2 + Isopentenyldiphosphate  (cytosol)

4. Isopentenyl-diphosphate delta3-delta2-isomerase (rxn00830), EC 5.3.3.2
   Isopentenyldiphosphate <=> DMAPP  (cytosol)

5. Dimethylallyl-diphosphate:isopentenyl-diphosphate (rxn01213), EC 2.5.1.1, 2.5.1.10, 2.5.1.29
   Isopentenyldiphosphate + DMAPP => PPi + Geranyldiphosphate  (cytosol)

6. Geranyl-diphosphate:isopentenyl-diphosphate geranyltrans-transferase (rxn01466), EC 2.5.1.1, 2.5.1.10, 2.5.1.29
   Isopentenyldiphosphate + Geranyldiphosphate => PPi + Farnesyldiphosphate  (cytosol)

7. trans,trans-Farnesyl-diphosphate:isopentenyl-diphosphate (rxn01486), EC 2.5.1.29
   Isopentenyldiphosphate + Farnesyldiphosphate => PPi + Geranylgeranyl diphosphate  (cytosol)

8. decaprenyl synthase (rxn10785), EC 2.5.1.91
   7 Isopentenyldiphosphate + Farnesyldiphosphate => 7 PPi + all trans Decaprenyl diphosphate  (cytosol)

9. di-trans,poly-cis-Decaprenyl-diphosphate:isopentenyl-diphosphate (rxn04308), EC 2.5.1.31
   7 Isopentenyldiphosphate + trans,trans,cis-Geranylgeranyl diphosphate => 7 PPi + Bactoprenyl diphosphate  (cytosol)

10. CTP: 2-C-Methyl-D-erythritol 4-phosphate cytidylyltransferase (rxn03907), EC 2.7.7.60
   CTP + 2-C-methyl-D-erythritol4-phosphate <=> PPi + 4--cytidine5-diphospho-2-C-methyl-D-erythritol  (cytosol)

11. ATP: 4-(Cytidine 5'-diphospho)-2-C-methyl-D-erythritol (rxn03908), EC 2.7.1.148
   ATP + 4--cytidine5-diphospho-2-C-methyl-D-erythritol <=> ADP + 2-phospho-4--cytidine5-diphospho-2-C-methyl-D-erythritol  (cytosol)

12. 2-Phospho-4-(cytidine 5'-diphospho)-2-C-methyl-D-erythritol (rxn03910), EC 4.6.1.12
   CMP + 2-C-methyl-D-erythritol2-4-cyclodiphosphate => 2-phospho-4--cytidine5-diphospho-2-C-methyl-D-erythritol  (cytosol)

13. 1-Deoxy-D-xylulose-5-phosphate isomeroreductase (rxn03958), EC 1.1.1.267
   NADP + 2-C-methyl-D-erythritol4-phosphate <=> NADPH + H+ + 1-deoxy-D-xylulose5-phosphate  (cytosol)

14. (E)-4-hydroxy-3-methylbut-2-en-1-yl-diphosphate:oxidized ferredoxinoxidoreductase (hydrating) (rxn14070), EC 1.17.7.1
   2-C-methyl-D-erythritol2-4-cyclodiphosphate + 2 Reducedferredoxin <=> H2O + 1-Hydroxy-2-methyl-2-butenyl 4-diphosphate + 2 Oxidizedferredoxin  (cytosol)

15. isopentenyl-diphosphate:NAD(P)+ oxidoreductase (rxn04113), EC 1.17.1.2
   NADPH + H+ + 1-Hydroxy-2-methyl-2-butenyl 4-diphosphate => H2O + NADP + Isopentenyldiphosphate  (cytosol)

16. 1-hydroxy-2-methyl-2-(E)-butenyl 4-diphosphate reductase (dmpp) (rxn08352), EC 1.17.1.2
   NADH + H+ + 1-Hydroxy-2-methyl-2-butenyl 4-diphosphate => H2O + NAD + DMAPP  (cytosol)